De Novo Triacylglycerol Biosynthesis TG(8:0/19:0/a-17:0) (SMP0110187, PW111230)

Organism: Bos taurus
Category: Metabolite Pathway / Metabolic
Propagated by homology from SMP0037289

Summary:
A triglyceride (TG, triacylglycerol, TAG, or triacylglyceride) is an ester derived from glycerol and three fatty acids. Triglycerides are the main constituents of body fat in humans and other animals, as well as vegetable fat. They are also present in the blood to enable the bidirectional transference of adipose fat and blood glucose from the liver, and are a major component of human skin oils (Wikipedia). De novo biosynthesis of triglycerides is also known as the phosphatidic acid pathway, and it is mainly associated with the liver and adipose tissue. All membrane-localized enzymes are coloured dark green in the image. First, dihydroxyacetone phosphate (or glycerone phosphate) from glycolysis is used by the cytosolic enzyme glycerol-3-phosphate dehydrogenase [NAD(+)] to synthesize sn-glycerol 3-phosphate. Second, the mitochondrial outer membrane enzyme glycerol-3-phosphate acyltransferase esterifies an acyl-group to the sn-1 position of sn-glycerol 3-phosphate to form 1-acyl-sn-glycerol 3-phosphate (lysophosphatidic acid or LPA). The next three steps are localized to the endoplasmic reticulum membrane. The enzyme 1-acyl-sn-glycerol-3-phosphate acyltransferase converts LPA into phosphatidic acid (1,2-diacyl-sn-glycerol 3-phosphate) by esterifying an acyl-group to the sn-2 position of the glycerol backbone. Next, magnesium-dependent phosphatidate phosphatase catalyzes the conversion of phosphatidic acid into diacylglycerol. Last, the enzyme diacylglycerol O-acyltransferase synthesizes triacylglycerol from diacylglycerol and a fatty acyl-CoA.

Steps:
1. NADH + Dihydroxyacetone phosphate + Hydrogen Ion => NAD + Glycerol 3-phosphate; enzyme: Glycerol-3-phosphate dehydrogenase [NAD(+)], cytoplasmic (GPD1)
2. Octanoyl-CoA + Glycerol 3-phosphate => Coenzyme A + LPA(8:0/0:0); enzyme: Dihydroxyacetone phosphate acyltransferase (GNPAT)
3. Transport: LPA(8:0/0:0) [Mitochondrial Outer Membrane] => LPA(8:0/0:0) [Endoplasmic Reticulum Membrane]
4. LPA(8:0/0:0) + Nonadecanoyl-CoA => Coenzyme A + PA(8:0/19:0); enzyme: 1-acyl-sn-glycerol-3-phosphate acyltransferase alpha (AGPAT1)
5. Water + PA(8:0/19:0) => DG(8:0/19:0/0:0) + Phosphate; enzyme: Lipin 1 (LPIN1)
6. Anteisoheptadecanoyl-CoA + DG(8:0/19:0/0:0) => Coenzyme A + TG(8:0/19:0/a-17:0); enzyme: Diacylglycerol O-acyltransferase 1 (DGAT1)

Linked pathways:
Glycolysis via Dihydroxyacetone phosphate

Proteins:
Glycerol-3-phosphate dehydrogenase [NAD(+)], cytoplasmic (GPD1, Q5EA88); Dihydroxyacetone phosphate acyltransferase (GNPAT, A4IF87); Lipin 1 (LPIN1, E1BPE8); Diacylglycerol O-acyltransferase 1 (DGAT1, Q8MK44); 1-acyl-sn-glycerol-3-phosphate acyltransferase alpha (AGPAT1, Q95JH2)

Metabolites:
Anteisoheptadecanoyl-CoA; Coenzyme A; DG(8:0/19:0/0:0); Dihydroxyacetone phosphate; Glycerol 3-phosphate; Hydrogen Ion; LPA(8:0/0:0); NAD; NADH; Nonadecanoyl-CoA; Octanoyl-CoA; PA(8:0/19:0); Phosphate; TG(8:0/19:0/a-17:0); Water

References:
PMID 8944226, PMID 16305752, PMID 11860120, PMID 19393038, PMID 11827942, PMID 12077321